One subsystem of Vibrionaceae_NWS_MAG_00017_testmultiplegenomes (TheMEMOLab/SalmonMicrobialGenomeAtlas_SMGA), a genome-scale metabolic model of an organism or community that the file does not name: 5 reactions and 6 genes.
The model file names no subsystems; reactions are grouped by the subsystem or pathway that their identifiers have in BiGG, VMH, KEGG or MetaCyc, so a group may be only a fragment of its pathway.

1. carbonate hydro lyase carbon dioxide forming, EC 4.2.1.1
   H+ + Bicarbonate <-> H2O + CO2  (cytosol)
   Genes: Vibrionaceae_NWS_MAG_00017__testmultiplegenomes.RAST.CDS.2616

2. ammonia NAD plus oxidoreductase, EC 1.7.1.10, 1.7.99.1
   H2O + Ammonium + NAD+ <-> 2 H+ + NADH + hdxlamn  (cytosol)
   Genes: Vibrionaceae_NWS_MAG_00017__testmultiplegenomes.RAST.CDS.903

3. NIRBD RXNc, EC 1.6.6.-, 1.7.1.15, 1.7.1.4
   5 H+ + 3 NADH + Nitrite -> 2 H2O + Ammonium + 3 NAD+  (cytosol)
   Genes: (Vibrionaceae_NWS_MAG_00017__testmultiplegenomes.RAST.CDS.1240 or Vibrionaceae_NWS_MAG_00017__testmultiplegenomes.RAST.CDS.1241) and Vibrionaceae_NWS_MAG_00017__testmultiplegenomes.RAST.CDS.1242 and Vibrionaceae_NWS_MAG_00017__testmultiplegenomes.RAST.CDS.1374

4. Nitrite reductase NADPH, EC 1.7.1.4
   5 H+ + 3 NADPH + Nitrite -> 2 H2O + Ammonium + 3 NADP+  (cytosol)
   Genes: Vibrionaceae_NWS_MAG_00017__testmultiplegenomes.RAST.CDS.1242 or (Vibrionaceae_NWS_MAG_00017__testmultiplegenomes.RAST.CDS.1240 or Vibrionaceae_NWS_MAG_00017__testmultiplegenomes.RAST.CDS.1241)

5. carbamate hydro lyase, EC 3.5.1.110, 4.2.1.104
   2 H+ + cbmt -> CO2 + Ammonium  (cytosol)
   Genes: unknown gene

Genes: Vibrionaceae_NWS_MAG_00017__testmultiplegenomes.RAST.CDS.2616, Vibrionaceae_NWS_MAG_00017__testmultiplegenomes.RAST.CDS.903, Vibrionaceae_NWS_MAG_00017__testmultiplegenomes.RAST.CDS.1240, Vibrionaceae_NWS_MAG_00017__testmultiplegenomes.RAST.CDS.1241, Vibrionaceae_NWS_MAG_00017__testmultiplegenomes.RAST.CDS.1242, Vibrionaceae_NWS_MAG_00017__testmultiplegenomes.RAST.CDS.1374

Subsystem: Nitrogen metabolism